# Exopolysaccharide biosynthesis - Enterobacteriaceae bacterium FGI 57
KEGG pathway ebf00543
Organism: Enterobacteriaceae bacterium FGI 57 (Prokaryotes > Bacteria > Enterobacteria > unclassified Enterobacteriaceae)
The steps and any description are KEGG's general ones. This genome's genes are matched to them by orthology.
Class: Metabolism > Glycan biosynthesis and metabolism

[Genes]
- D782_1579: Undecaprenyl-phosphate glucose phosphotransferase [K03606; EC 2.7.8.31]
- D782_1576: colanic acid biosynthesis glycosyl transferase WcaI [K03208]
- D782_1572: colanic acid biosynthesis acetyltransferase WcaF [K03818; EC 2.3.1.-]
- D782_1571: colanic acid biosynthesis glycosyl transferase WcaE [K13683; EC 2.4.-.-]
- D782_1569: colanic acid biosynthesis glycosyl transferase WcaC [K13684; EC 2.4.-.-]
- D782_1568: colanic acid biosynthesis acetyltransferase WcaB [K03819; EC 2.3.1.-]
- D782_1567: colanic acid biosynthesis glycosyl transferase WcaA [K25875]
- D782_1582: colanic acid biosynthesis glycosyltransferase WcaL [K16703; EC 2.4.-.-]
- D782_1581: colanic acid biosynthesis pyruvyl transferase WcaK [K16710]
- D782_4369: undecaprenyl-phosphate alpha-N-acetylglucosaminyl 1-phosphatetransferase [K02851; EC 2.7.8.33, 2.7.8.35]
- D782_4358: exopolysaccharide biosynthesis protein, WecB/TagA/CpsF family [K02852; EC 2.4.1.180]
- D782_4360: 4-alpha-L-fucosyltransferase (Fuc4NAc transferase) [K12582; EC 2.4.1.325]
- D782_0116: serine O-acetyltransferase [K00640; EC 2.3.1.30]
- D782_1801: hypothetical protein [K00640; EC 2.3.1.30]
